Cardiolipin Biosynthesis CL(18:1(11Z)/16:0/20:4(5Z,8Z,11Z,14Z)/18:1(11Z)) (SMP0078639, PW079655)

Organism: Bos taurus
Category: Metabolite Pathway / Metabolic
Propagated by homology from SMP0028441

Summary
Cardiolipin (CL) is an important component of the inner mitochondrial membrane where it constitutes about 20% of the total lipid composition. It is essential for the optimal function of numerous enzymes that are involved in mitochondrial energy metabolism. (Wikipedia) Cardiolipin biosynthesis occurs mainly in the mitochondria, but there also exists an alternative synthesis route for CDP-diacylglycerol that takes place in the endoplasmic reticulum. This second route may supplement this pathway. All membrane-localized enzymes are coloured dark green in the image. First, dihydroxyacetone phosphate (or glycerone phosphate) from glycolysis is used by the cytosolic enzyme glycerol-3-phosphate dehydrogenase [NAD(+)] to synthesize sn-glycerol 3-phosphate. Second, the mitochondrial outer membrane enzyme glycerol-3-phosphate acyltransferase esterifies an acyl-group to the sn-1 position of sn-glycerol 3-phosphate to form 1-acyl-sn-glycerol 3-phosphate (lysophosphatidic acid or LPA). Third, the enzyme 1-acyl-sn-glycerol-3-phosphate acyltransferase converts LPA into phosphatidic acid (PA or 1,2-diacyl-sn-glycerol 3-phosphate) by esterifying an acyl-group to the sn-2 position of the glycerol backbone. PA is then transferred to the inner mitochondrial membrane to continue cardiolipin synthesis. Fourth, magnesium-dependent phosphatidate cytidylyltransferase catalyzes the conversion of PA into CDP-diacylglycerol. Fifth, CDP-diacylglycerol--glycerol-3-phosphate 3-phosphatidyltransferase synthesizes phosphatidylglycerophosphate (PGP). Sixth, phosphatidylglycerophosphatase and protein-tyrosine phosphatase dephosphorylates PGP to form phosphatidylglycerol (PG). Last, cardiolipin synthase catalyzes the synthesis of cardiolipin by transferring a phosphatidyl group from a second CDP-diacylglycerol to PG. It requires a divalent metal cation cofactor.

Reactions and transport
1. NADH + Dihydroxyacetone phosphate + Hydrogen Ion => NAD + Glycerol 3-phosphate; catalysed by Glycerol-3-phosphate dehydrogenase [NAD(+)], cytoplasmic (GPD1)
2. Glycerol 3-phosphate + cis-Vaccenoyl-CoA => Coenzyme A + LPA(18:1(11Z)/0:0); catalysed by Dihydroxyacetone phosphate acyltransferase (GNPAT)
3. Palmityl-CoA + LPA(18:1(11Z)/0:0) => Coenzyme A + PA(18:1(11Z)/16:0); catalysed by 1-acyl-sn-glycerol-3-phosphate acyltransferase delta (AGPAT4)
4. Transport: PA(18:1(11Z)/16:0) [Mitochondrial Outer Membrane] => PA(18:1(11Z)/16:0) [Mitochondrial Inner Membrane]
5. Cytidine triphosphate + PA(18:1(11Z)/16:0) => CDP-DG(18:1(11Z)/16:0) + Pyrophosphate; catalysed by Phosphatidate cytidylyltransferase 2 (CDS2); EC 2.7.7.41
6. CDP-DG(18:1(11Z)/16:0) + Glycerol 3-phosphate => Cytidine monophosphate + PGP(18:1(11Z)/16:0); catalysed by CDP-diacylglycerol--glycerol-3-phosphate 3-phosphatidyltransferase, mitochondrial (PGS1); EC 2.7.8.5
7. Water + PGP(18:1(11Z)/16:0) => PG(18:1(11Z)/16:0) + Phosphate; catalysed by Protein tyrosine phosphatase, mitochondrial 1 (PTPMT1)
8. PG(18:1(11Z)/16:0) + CDP-DG(20:4(5Z,8Z,11Z,14Z)/18:1(11Z)) => Cytidine monophosphate + CL(18:1(11Z)/16:0/20:4(5Z,8Z,11Z,14Z)/18:1(11Z)); catalysed by CRLS1 protein (CRLS1)

Linked pathways
Glycolysis via Dihydroxyacetone phosphate

Proteins
Glycerol-3-phosphate dehydrogenase [NAD(+)], cytoplasmic (GPD1, Q5EA88); Phosphatidate cytidylyltransferase 2 (CDS2, A0JNC1); Dihydroxyacetone phosphate acyltransferase (GNPAT, A4IF87); CDP-diacylglycerol--glycerol-3-phosphate 3-phosphatidyltransferase, mitochondrial (PGS1, Q2KJ28); CRLS1 protein (CRLS1, A5PJS7); Protein tyrosine phosphatase, mitochondrial 1 (PTPMT1, Q2NKZ7); 1-acyl-sn-glycerol-3-phosphate acyltransferase delta (AGPAT4, Q5E9R2)

Metabolites
CDP-DG(18:1(11Z)/16:0); CDP-DG(20:4(5Z,8Z,11Z,14Z)/18:1(11Z)); CL(18:1(11Z)/16:0/20:4(5Z,8Z,11Z,14Z)/18:1(11Z)); Coenzyme A; Cytidine monophosphate; Cytidine triphosphate; Dihydroxyacetone phosphate; Glycerol 3-phosphate; Hydrogen Ion; LPA(18:1(11Z)/0:0); NAD; NADH; PA(18:1(11Z)/16:0); PG(18:1(11Z)/16:0); PGP(18:1(11Z)/16:0); Palmityl-CoA; Phosphate; Pyrophosphate; Water; cis-Vaccenoyl-CoA

References
PMID 22409430, PMID 16305752, PMID 19393038